Model Exported from COBRA Toolbox (hongzhonglu/yeast_GEM_multi_omics_analysis): Arginine and proline metabolism
Organism: Saccharomyces cerevisiae S288C
20 reactions and 11 genes.

1. adenosylmethionine decarboxylase
   H+ + S-adenosyl-L-methionine => CO2 + S-adenosylmethioninamine  (cytoplasm)
   Genes: SPE2

2. spermidine synthase
   putrescine + S-adenosylmethioninamine => 5'-S-methyl-5'-thioadenosine + H+ + spermidine  (cytoplasm)
   Genes: SPE3

3. deoxyhypusine synthase, cytosolic/mitochondrial
   H2O + spermidine + ubiquinone-6 => 4-aminobutanal + trimethylenediamine + ubiquinol-6  (cytoplasm)
   Genes: DYS1

4. spermine synthase
   S-adenosylmethioninamine + spermidine => 5'-S-methyl-5'-thioadenosine + H+ + spermine  (cytoplasm)
   Genes: SPE4

5. poylamine oxidase
   H2O + oxygen + spermine => 3-aminopropanal + hydrogen peroxide + spermidine  (cytoplasm)
   Genes: FMS1

6. spermidine acetyltransferase
   acetyl-CoA + spermidine => CoA + H+ + N(1)-acetylspermidine  (cytoplasm)

7. L-1-pyrroline-3-hydroxy-5-carboxylate dehydrogenase
   1-pyrroline-3-hydroxy-5-carboxylic acid + 2 H2O + NAD <=> erythro-4-hydroxy-L-glutamic acid + H+ + NADH  (cytoplasm)
   Genes: PUT2

8. L-4-hydroxyglutamate semialdehyde dehydrogenase
   H2O + L-4-hydroxyglutamic semialdehyde + NAD <=> erythro-4-hydroxy-L-glutamic acid + 2 H+ + NADH  (cytoplasm)
   Genes: PUT2

9. L-erythro-4-hydroxyglutamate:2-oxoglutarate aminotransferase
   2-oxoglutarate + erythro-4-hydroxy-L-glutamic acid => 4-hydroxy-2-oxoglutarate + L-glutamate  (cytoplasm)
   Genes: AAT2

10. glutamate 5-kinase
   ATP + L-glutamate => ADP + L-gamma-glutamyl phosphate  (cytoplasm)
   Genes: PRO1

11. glutamate-5-semialdehyde dehydrogenase
   H+ + L-gamma-glutamyl phosphate + NADPH => L-glutamic 5-semialdehyde + NADP(+) + phosphate  (cytoplasm)
   Genes: PRO2

12. L-glutamate 5-semialdehyde dehydratase
   L-glutamic 5-semialdehyde <=> 1-pyrroline-5-carboxylate + H+ + H2O  (cytoplasm)

13. pyrroline-5-carboxylate reductase
   1-pyrroline-5-carboxylate + 2 H+ + NADPH => L-proline + NADP(+)  (cytoplasm)
   Genes: PRO3

14. L-erythro-4-hydroxyglutamate:2-oxoglutarate aminotransferase
   2-oxoglutarate + erythro-4-hydroxy-L-glutamic acid => 4-hydroxy-2-oxoglutarate + L-glutamate  (cytoplasm)
   Genes: AAT2

15. ornithine transaminase
   2-oxoglutarate + ornithine => L-glutamate + L-glutamic 5-semialdehyde  (cytoplasm)
   Genes: CAR2

16. L-1-pyrroline-3-hydroxy-5-carboxylate spontaneous conversion to L-4-hydroxyglutamate semialdehyde
   1-pyrroline-3-hydroxy-5-carboxylic acid + H+ + H2O => L-4-hydroxyglutamic semialdehyde  (cytoplasm)

17. R07420
   N-phosphocreatine => phosphate + creatinine  (cytoplasm)

18. ATP:L-arginine Nomega-phosphotransferase
   ADP + H+ + N(omega)-phospho-L-arginine <=> ATP + L-arginine  (cytoplasm)

19. L-hydroxyproline reductase (NADP)
   1-pyrroline-3-hydroxy-5-carboxylic acid + 2 H+ + NADPH => NADP(+) + trans-4-hydroxy-L-proline  (cytoplasm)
   Genes: PRO3

20. trans-4-hydroxy-L-proline dehydrogenase
   NAD + trans-4-hydroxy-L-proline <=> 1-pyrroline-3-hydroxy-5-carboxylic acid + 2 H+ + NADH  (cytoplasm)
   Genes: PRO3
   Note: New rxns from databases curation (PR #304)

Genes: SPE2, DYS1, PRO1, PRO2, PUT2, AAT2, PRO3, CAR2, FMS1, SPE3, SPE4